A KEGG organism pathway
Organism: Tetragenococcus halophilus YJ1 (Prokaryotes > Bacteria > Bacilli > Tetragenococcus)
Derived from the reference map by orthology, which does not show that the pathway is active here.

Genes:
* GLW17_10120: undecaprenyl/decaprenyl-phosphate alpha-N-acetylglucosaminyl 1-phosphate transferase [K02851; EC 2.7.8.33, 2.7.8.35]
* pgaC (GLW17_09255): poly-beta-1,6 N-acetyl-D-glucosamine synthase [K11936; EC 2.4.1.-]
* GLW17_09270: hypothetical protein [K21461]
* GLW17_09250: serine acetyltransferase [K00640; EC 2.3.1.30]

The pathway described above: Exopolysaccharide biosynthesis - Tetragenococcus halophilus YJ1
KEGG pathway tey00543
Class: Metabolism > Glycan biosynthesis and metabolism

Extracellular polysaccharides or exopolysaccharides (EPS) are diverse macromolecules synthesized by microorganisms and secreted into the surrounding environment. Major parts of biofilms for bacterial communities are formed by exopolysaccharides, such as colonic acid, alginate, Psl polysaccharide, poly-N-acetyl-glucosamine and vibrio polysaccharide. Other examples of EPSs include amylovoran and stewartan in plant-pathogenic bacteria, as well as industrially used xanthan.
